Lactobacillus delbrueckii subsp. bulgaricus CNCM I-1632 (Tjmoutinho/Lactobacillus): Valine, leucine and isoleucine degradation
Organism: Lactobacillus delbrueckii subsp. bulgaricus
4 reactions and 2 genes.
The model file names no subsystems; reactions are grouped by the subsystem or pathway that their identifiers have in BiGG, VMH, KEGG or MetaCyc, so a group may be only a fragment of its pathway.

- 2-Oxoglutarate + L-Isoleucine ⇌ L-Glutamate + 3MOP in the cytosol. L-Isoleucine:2-oxoglutarate aminotransferase (EC 2.6.1.42), encoded by 1042399_._3_._peg_._264.
- 2-Oxoglutarate + L-Valine ⇌ L-Glutamate + 3-Methyl-2-oxobutanoate in the cytosol. L-Valine:2-oxoglutarate aminotransferase (EC 2.6.1.42, 2.6.1.6), encoded by 1042399_._3_._peg_._264.
- 2-Oxoglutarate + L-Leucine ⇌ L-Glutamate + 4MOP in the cytosol. L-Leucine:2-oxoglutarate aminotransferase (EC 2.6.1.42, 2.6.1.6, 2.6.1.67), encoded by 1042399_._3_._peg_._264.
- Acetyl-CoA + Propionyl-CoA ⇌ CoA + 2-Methylacetoacetyl-CoA in the cytosol. acetyl-CoA:propanoyl-CoA 2-C-acetyltransferase (EC 2.3.1.16, 2.3.1.9), encoded by 1042399_._3_._peg_._868.